One subsystem of SRR9221928.asm1 (Gibbons-Lab/2021_microbiome_course_data), a genome-scale metabolic model of an organism or community that the file does not name: 5 reactions and 6 genes.
The model file names no subsystems; reactions are grouped by the subsystem or pathway that their identifiers have in BiGG, VMH, KEGG or MetaCyc, so a group may be only a fragment of its pathway.

1. Acyl CoA dehydrogenase  2 methylbutnoyl CoA, EC 1.3.99.2
   2 2-Methylbutanoyl-CoA + O2 => 2 Trans-2-Methylbut-2-enoyl-CoA + 2 H2O  (cytosol)
   Genes: k141_122_86

2. Acyl CoA dehydrogenase  decanoyl CoA, EC 1.3.99.3
   Decanoyl CoA + Nicotinamide adenine dinucleotide <=> Trans-Dec-2-enoyl-CoA + H+ + Nicotinamide adenine dinucleotide - reduced  (cytosol)
   Genes: k141_122_86

3. Acyl CoA dehydrogenase  dodecanoyl CoA
   Dodecanoyl CoA n C120CoA + Nicotinamide adenine dinucleotide <=> H+ + Nicotinamide adenine dinucleotide - reduced + Trans Dodec 2 enoyl CoA  (cytosol)
   Genes: k141_122_86

4. Acyl-CoA dehydrogenase (hexadecanoyl-CoA)
   Nicotinamide adenine dinucleotide + Palmitoyl-CoA (n-C16:0CoA) <=> H+ + Trans-Hexadec-2-enoyl-CoA + Nicotinamide adenine dinucleotide - reduced  (cytosol)
   Genes: k141_122_86

5. B-ketoacyl synthetase (n-C14:0), EC 2.3.1.41
   Acetyl-CoA + 17 H+ + 6 Malonyl CoA + 12 Nicotinamide adenine dinucleotide phosphate - reduced => 6 CO2 + 7 Coenzyme A + 5 H2O + 12 Nicotinamide adenine dinucleotide phosphate + Tetradecanoate (n-C14:0)  (cytosol)
   Genes: (k141_118_52 and k141_129_15 and k141_293_4 and k141_303_258) or (k141_118_52 and k141_128_55 and k141_129_15 and k141_293_4 and k141_303_258)

Subsystem: Lipids